Lactobacillus similis DSM 23365 = JCM 2765 (Tjmoutinho/Lactobacillus): Pentose and glucuronate interconversions
Organism: Secundilactobacillus similis DSM 23365 = JCM 2765
11 reactions and 28 genes.
The model file names no subsystems; reactions are grouped by the subsystem or pathway that their identifiers have in BiGG, VMH, KEGG or MetaCyc, so a group may be only a fragment of its pathway.

1. ATP:D-ribulose 5-phosphotransferase, EC 2.7.1.16, 2.7.1.47
   ATP + D-Ribulose ⇌ ADP + H+ + D-Ribulose5-phosphate  (cytosol)
   Genes: (1423804_._3_._peg_._2001 or 1423804_._3_._peg_._2002) or 1423804_._3_._peg_._582

2. D-xylose aldose-ketose-isomerase, EC 5.3.1.5
   Xylose ⇌ D-Lyxulose  (cytosol)
   Genes: (1423804_._3_._peg_._2972 or 1423804_._3_._peg_._2973 or 1423804_._3_._peg_._3818) or (1423804_._3_._peg_._3195 or 1423804_._3_._peg_._3196)

3. ATP:D-xylulose 5-phosphotransferase, EC 2.7.1.17
   ATP + D-Lyxulose ⇌ ADP + H+ + D-Xylulose5-phosphate  (cytosol)
   Genes: 1423804_._3_._peg_._1361 or 1423804_._3_._peg_._1362 or 1423804_._3_._peg_._2971

4. L-ribulose-5-phosphate 4-epimerase, EC 5.1.3.4
   L-ribulose-5-phosphate ⇌ D-Xylulose5-phosphate  (cytosol)
   Genes: 1423804_._3_._peg_._2000

5. UTP:alpha-D-glucose-1-phosphate uridylyltransferase, EC 2.7.7.9
   UTP + Glucose-1-phosphate ⇌ PPi + UDP-glucose  (cytosol)
   Genes: 1423804_._3_._peg_._1364 or 1423804_._3_._peg_._2452

6. 2-Dehydro-3-deoxy-D-gluconate:NAD+ 5-oxidoreductase, EC 1.1.1.125, 1.1.1.127
   NAD + 2-keto-3-deoxygluconate ⇌ NADH + H+ + 2,5-Diketo-3-deoxy-D-gluconate  (cytosol)
   Genes: (1423804_._3_._peg_._1884 or 1423804_._3_._peg_._423 or 1423804_._3_._peg_._424) or (1423804_._3_._peg_._1884 or 1423804_._3_._peg_._423 or 1423804_._3_._peg_._424)

7. L-Arabitol:NADP+ 1-oxidoreductase, EC 1.1.1.21
   NADP + L-Lyxitol ⇌ NADPH + H+ + L-Arabinose  (cytosol)
   Genes: 1423804_._3_._peg_._1624 or 1423804_._3_._peg_._1639 or 1423804_._3_._peg_._3543 or 1423804_._3_._peg_._580

8. L-Arabinose aldose-ketose-isomerase, EC 5.3.1.4
   L-Arabinose ⇌ L-Ribulose  (cytosol)
   Genes: 1423804_._3_._peg_._1999

9. ATP:L-ribulose 5-phosphotransferase, EC 2.7.1.16
   ATP + L-Ribulose ⇌ ADP + H+ + L-ribulose-5-phosphate  (cytosol)
   Genes: 1423804_._3_._peg_._2001 or 1423804_._3_._peg_._2002

10. L-ribulose-5-phosphate 3-epimerase, EC 5.-.-.-, 5.1.3.1, 5.1.3.22
   L-ribulose-5-phosphate ⇌ L-Xylulose 5-phosphate  (cytosol)
   Genes: 1423804_._3_._peg_._2007 or 1423804_._3_._peg_._577 or 1423804_._3_._peg_._578

11. L-xylulose 1-phosphate glycolaldehyde-lyase (glycerone-phosphate-forming), EC 4.1.2.19
   L-Xylulose 1-phosphate ⇌ Glycerone-phosphate + Glycolaldehyde  (cytosol)
   Genes: 1423804_._3_._peg_._1439 or 1423804_._3_._peg_._1529 or 1423804_._3_._peg_._1530